Glycine, serine and threonine metabolism in Francisella tularensis subsp. tularensis SCHU S4
Subsystem of 177416.18 (emmamglass/Bacterial_Pathogens_GENRE_Database), a genome-scale metabolic model of Francisella tularensis subsp. tularensis SCHU S4. It holds 22 reactions and 32 genes.
The model file names no subsystems; reactions are grouped by the subsystem or pathway that their identifiers have in BiGG, VMH, KEGG or MetaCyc, so a group may be only a fragment of its pathway.
The model names genes by KEGG entries, such as ftu:FTT_0568. These are probably homologs, not this organism's own genes.

- phosphoserine + H2O -> Phosphate + L-Serine in the cytosol. L-O-Phosphoserine phosphohydrolase (EC 3.1.3.3), encoded by ftu:FTT_0568 or ssg:Selsp_1219.
- H2S + L-Serine + H+ <-> L-Cysteine + H2O in the cytosol. L-Serine Hydro-Lyase (Adding Hydrogen Sulfide, L-Cysteine-Forming) (EC 4.2.1.22), encoded by ftu:FTT_1287.
- Homocysteine + L-Serine <-> (2R)-2-azaniumyl-4-{[(2R)-2-azaniumyl-2-carboxylatoethyl]sulfanyl}butanoate + H2O in the cytosol. CYSTATHIONINE-BETA-SYNTHASE-RXN (EC 4.2.1.22), encoded by ftu:FTT_1287.
- L-Serine -> NH3 + Pyruvate in the cytosol. L-Serine Ammonia-Lyase (EC 4.2.1.13, 4.3.1.17, 4.3.1.19), encoded by ftu:FTT_0577.
- L-Serine + Indoleglycerol phosphate <-> H2O + L-Tryptophan + Glyceraldehyde3-phosphate in the cytosol. Tryptophan Synthase (EC 4.2.1.20), encoded by ftu:FTT_1772c or ftu:FTT_1773c.
- L-Serine + CDP-diacylglycerol <-> CMP + H+ + ps_BS in the cytosol. Cdp-Diacylglycerol:L-Serine 3-Phosphatidyltransferase (EC 2.7.8.8), encoded by ftq:RO31_0964.
- L-Serine + Tetrahydrofolate <-> H2O + Glycine + 5-10-Methylenetetrahydrofolate in the cytosol. 5,10-Methylenetetrahydrofolate:glycine hydroxymethyltransferase (EC 2.1.2.1), encoded by ftu:FTT_1241.
- Acetyl-CoA + Glycine <-> L-2-Amino-acetoacetate + CoA in the cytosol. Acetyl-Coa:Glycine C-Acetyltransferase (EC 2.3.1.29), encoded by ftu:FTT_0714c.
- NAD + L-Threonine <-> NADH + H+ + L-2-Amino-acetoacetate in the cytosol. L-Threonine:NAD+ oxidoreductase (EC 1.1.1.103), encoded by ftu:FTT_0713c.
- Glycine + H+ + Lipoylprotein <-> CO2 + S-Aminomethyldihydrolipoylprotein in the cytosol. Glycine-Cleavage Complex (Lipoylprotein), Mitochondrial (EC 1.4.4.2), encoded by ftu:FTT_0409 or ftu:FTT_0410.
- S-Aminomethyldihydrolipoylprotein + Tetrahydrofolate <-> Dihydrolipolprotein + NH3 + 5-10-Methylenetetrahydrofolate in the cytosol. S-Aminomethyldihydrolipoylprotein:(6S)-Tetrahydrofolate Aminomethyltransferase (Ammonia-Forming) (EC 2.1.2.10), encoded by ftu:FTT_0407 or bsed:DN745_17140.
- NAD + Dihydrolipolprotein <-> Lipoylprotein + NADH + H+ in the cytosol. dihydrolipoylprotein:NAD+ oxidoreductase (EC 1.8.1.4), encoded by ftu:FTT_1483c or stj:SALIVA_0696 or drm:Dred_0608.
- L-Homoserine + NAD <-> L-Aspartate4-semialdehyde + NADH + H+ in the cytosol. Homoserine Dehydrogenase (EC 1.1.1.3), encoded by ftq:RO31_0479 or ftw:FTW_1648.
- NADP + L-Homoserine <-> NADPH + H+ + L-Aspartate4-semialdehyde in the cytosol. Homoserine Dehydrogenase (EC 1.1.1.3), encoded by ftq:RO31_0479 or ftw:FTW_1648.
- NADPH + H+ + 4-Phospho-L-aspartate <-> NADP + Phosphate + L-Aspartate4-semialdehyde in the cytosol. Aspartate-Semialdehyde Dehydrogenase (EC 1.2.1.11), encoded by kci:CKCE_0405 or ftu:FTT_0425c.
- L-Aspartate + ATP <-> 4-Phospho-L-aspartate + ADP in the cytosol. Aspartate Kinase (EC 2.7.2.4), encoded by ftq:RO31_0479 or ftw:FTW_1648.
- ATP + L-Homoserine -> O-Phospho-L-homoserine + ADP + H+ in the cytosol. ATP:L-homoserine O-phosphotransferase (EC 2.7.1.39), encoded by ftq:RO31_0481 or fta:FTA_0522.
- H2O + O-Phospho-L-homoserine -> L-Threonine + Phosphate in the cytosol. O-Phospho-L-homoserine phospho-lyase (adding water) (EC 4.2.3.1, 4.2.99.2), encoded by ftu:FTT_0428 or fcf:FNFX1_1086 or ftw:FTW_1092 or ftn:FTN_1044 or ftc:DA46_1899.
- 2-Oxoglutarate + phosphoserine <-> 3-Phosphonooxypyruvate + L-Glutamate in the cytosol. 3Php Transaminase (EC 2.6.1.52), encoded by ftu:FTT_0560c.
- NAD + 3-Phosphoglycerate <-> NADH + H+ + 3-Phosphonooxypyruvate in the cytosol. Phosphoglycerate Dehydrogenase (EC 1.1.1.95), encoded by ftq:RO31_1435.
- Ectoine + H2O <-> (2S)-2-acetamido-4-aminobutanoate in the cytosol. R09800 (EC 3.5.4.44), encoded by amar:AMRN_1667.
- (2S)-2-acetamido-4-aminobutanoate + H2O <-> L-2,4-Diaminobutyrate + Acetate in the cytosol. N2-acetyl-L-2,4-diaminobutanoate amidohydrolase (EC 3.5.1.-, 3.5.1.125), encoded by thin:CRN91_04520.

Genes: ftu:FTT_1287, ftu:FTT_0568, ssg:Selsp_1219, ftq:RO31_0479, ftw:FTW_1648, ftu:FTT_0577, ftu:FTT_0714c, ftq:RO31_0481, fta:FTA_0522, ftu:FTT_0428, fcf:FNFX1_1086, ftw:FTW_1092, ftn:FTN_1044, ftc:DA46_1899, ftu:FTT_0407, bsed:DN745_17140, ftu:FTT_1483c, stj:SALIVA_0696, drm:Dred_0608, ftu:FTT_0409, ftu:FTT_0410, kci:CKCE_0405, ftu:FTT_0425c, ftu:FTT_0560c, ftu:FTT_1772c, ftu:FTT_1773c, ftq:RO31_0964, ftu:FTT_0713c, ftu:FTT_1241, ftq:RO31_1435, thin:CRN91_04520, amar:AMRN_1667